Lipids in an organism or community that the file does not name
Subsystem of PS (uditakankananonononono/mega27-02-virtual-cell), a genome-scale metabolic model of an organism or community that the file does not name. It holds 11 reactions and 6 genes.
The model file names no subsystems; reactions are grouped by the subsystem or pathway that their identifiers have in BiGG, VMH, KEGG or MetaCyc, so a group may be only a fragment of its pathway.

- Acetyl-CoA + Decanoyl CoA ⇌ 3-Oxododecanoyl-CoA + CoA in the cytosol. Acetyl CoA C acyltransferase  decanoyl CoA (EC 2.3.1.16), encoded by Dsui_0317.
- Acetyl-CoA + Dodecanoyl CoA n C120CoA ⇌ 3-Oxotetradecanoyl-CoA + CoA in the cytosol. Acetyl CoA C acyltransferase  dodecanoyl CoA, encoded by Dsui_0317.
- Decanoyl CoA + NAD+ ⇌ Trans-Dec-2-enoyl-CoA + H+ + NADH in the cytosol. Acyl CoA dehydrogenase  decanoyl CoA (EC 1.3.99.3), no gene assigned.
- Dodecanoyl CoA n C120CoA + NAD+ ⇌ H+ + NADH + Trans Dodec 2 enoyl CoA in the cytosol. Acyl CoA dehydrogenase  dodecanoyl CoA, no gene assigned.
- (S)-3-Hydroxydodecanoyl-CoA ⇌ H2O + Trans Dodec 2 enoyl CoA in the cytosol. 3 hydroxyacyl CoA dehydratase  3 hydroxydodecanoyl CoA (EC 4.2.1.17, 4.2.1.74), encoded by Dsui_0521.
- NAD+ + Palmitoyl-CoA (n-C16:0CoA) ⇌ H+ + Trans-Hexadec-2-enoyl-CoA + NADH in the cytosol. Acyl-CoA dehydrogenase (hexadecanoyl-CoA), encoded by Dsui_0326.
- 2-Methylprop-2-enoyl-CoA + H2O + H+ ⇌ S 3 Hydroxyisobutyryl CoA C25H38N7O18P3S in the cytosol. Enoyl CoA hydratase  bacterial (EC 4.2.1.17), encoded by Dsui_0521.
- Acetoacetyl-CoA + H+ + NADH ⇌ S 3 Hydroxybutyryl CoA + NAD+ in the cytosol. 3 hydroxyacyl CoA dehydrogenase  acetoacetyl CoA (EC 1.1.1.35), encoded by Dsui_0318.
- S 3 Hydroxybutyryl CoA ⇌ Crotonoyl-CoA + H2O in the cytosol. 3 hydroxyacyl CoA dehydratase  3 hydroxybutanoyl CoA (EC 4.2.1.150, 4.2.1.17, 4.2.1.55), encoded by Dsui_0521.
- 3-Hydroxy-2-methylpropanoate + NAD+ → H+ + S Methylmalonate semialdehyde + NADH in the cytosol. 3 hydroxyacyl CoA dehydrogenase, encoded by Dsui_0318.
- Acetyl-CoA + 17 H+ + 6 Malonyl CoA + 12 NADPH → 6 CO2 + 7 CoA + 5 H2O + 12 NADP+ + Tetradecanoate (n-C14:0) in the cytosol. B-ketoacyl synthetase (n-C14:0) (EC 2.3.1.41), encoded by Dsui_2538 or (Dsui_2538 and Dsui_3031).

Genes: Dsui_0317, Dsui_0326, Dsui_0521, Dsui_0318, Dsui_2538, Dsui_3031